One subsystem of EMBL GEMs Sellimonas intestinalis BR72, a genome-scale metabolic model of Sellimonas intestinalis BR72: 7 reactions and 8 genes.
The model file names no subsystems; reactions are grouped by the subsystem or pathway that their identifiers have in BiGG, VMH, KEGG or MetaCyc, so a group may be only a fragment of its pathway.

1. L-alanine dehydrogenase, EC 1.4.1.1
   L-Alanine + H2O + NAD+ -> H+ + NADH + Ammonium + Pyruvate  (cytosol)
   Genes: ald or ACI3DL_RS04655

2. Carboxyspermidine dehydrogenase, EC 1.5.1.43
   L-Aspartate 4-semialdehyde + H+ + NADPH + Putrescine -> H2O + NADP+ + Carboxyspermidine  (cytosol)
   Genes: ACI3DL_RS01395

3. Carboxynorspermidine decarboxylase, EC 4.1.1.96
   H+ + Carboxyspermidine -> CO2 + Spermidine  (cytosol)
   Genes: nspC

4. Ornithine transacetylase, EC 2.3.1.35
   N2-Acetyl-L-ornithine + L-Glutamate <-> N-Acetyl-L-glutamate + Ornithine  (cytosol)
   Genes: argJ or ACI3DL_RS06985

5. Phenylacetate-CoA ligase (hydroxyphenylacetate), EC 6.2.1.-
   ATP + CoA + 4-Hydroxyphenylacetate -> AMP + Diphosphate + 4 Hydroxyphenylacetyl CoA C29H42N7O18P3S  (cytosol)
   Genes: ACI3DL_RS08385 or ACI3DL_RS08365

6. Phenylacetate-CoA ligase (indoleacetate)
   ATP + CoA + Indole 3 acetate -> AMP + Diphosphate + S-2-(indol-3-yl)acetyl-CoA  (cytosol)
   Genes: ACI3DL_RS08385 or ACI3DL_RS08365

7. Phosphoserine:homoserine phosphotransferase
   L-Homoserine + O-Phospho-L-serine -> O-Phospho-L-homoserine + L-Serine  (cytosol)

Genes: ald, ACI3DL_RS04655, nspC, ACI3DL_RS01395, argJ, ACI3DL_RS06985, ACI3DL_RS08385, ACI3DL_RS08365

Subsystem: Amino Acid Metabolism